Lactobacillus dextrinicus DSM 20335 (Tjmoutinho/Lactobacillus): Exchange and demand reactions
Organism: Lapidilactobacillus dextrinicus DSM 20335
89 reactions.

Boundary reactions, extracellular, both ways: L-methionine R-oxide; Pb; L-alanylglycine; ala-L-Thr-L; ala-L-glu-L; Salicin; Cd2+; GLUM; D-Fructose; H2O; L-Glutamate; Na+; Cu2+; D-Mannitol; Cys-Gly; H+; GLCN; L-Arginine; Ornithine; Maltose; Glycerol; Gly-Met; Phosphate; L-Methionine; Zn2+; ala-L-asp-L; Sucrose; Dulcose; Gly-Phe; GABA; D-Methionine; N-Acetyl-D-glucosamine; Butyro-betaine; Gly-Cys; Ursin; XAN; Gly-Gln; Amylotriose; Sorbitol; Mg; D-Mannose; BET; Gly-Tyr; fe3; Mn2+; ARSENOBETAINE; L-Methionine S-oxide; Hg2+; Ala-Leu; gly-asp-L; D-Glucose; TRHL; HYXN; crotonobetaine; gly-pro-L; Maltohexaose; Gly-Leu; O2; gly-glu-L; Ala-Gln; Uracil; met-L-ala-L; gly-asn-L; K+; Ala-His; CELB; CO2; Co2+; L-Isoleucine; L-Tryptophan; Folate; CoA; NADP; Guanosine; Sulfate; Putrescine; Thiamin; Riboflavin; Menaquinone 7; Heme; Ca2+; L-Valine; L-Lysine; Spermidine; meso-2,6-Diaminopimelate; Cl-; ocdca; Adenosine.
Boundary reactions, cytosol, both ways: Biomass.